Aminosugar metabolism in Helicobacter pylori Hp P 13
Subsystem of AGORA2 Helicobacter pylori Hp P 13, a genome-scale metabolic model of Helicobacter pylori Hp P 13, version 2.01. It holds 10 reactions and 12 genes.
Reactions are grouped by the subsystem they have in other AGORA2 strains.

reaction | equation | compartment | EC | gene rule | PMID
ACGAMPM: Phosphoacetylglucosamine Mutase | N-acetyl-D-glucosamine 6-phosphate(2-) <=> N-Acetyl-D-glucosamine 1-phosphate | cytoplasm | 5.4.2.3 | WP_001172176.1 or DV49_RS09350 | -
UAGDP: UDP-N-Acetylglucosamine Diphosphorylase | N-Acetyl-D-glucosamine 1-phosphate + proton + UTP => Diphosphate + UDP-N-acetyl-alpha-D-glucosamine(2-) | cytoplasm | 2.7.7.23 | 992079.3.937_5_4.peg | -
UAG4E: UDP-N-Acetylglucosamine 4-Epimerase | UDP-N-acetyl-alpha-D-glucosamine(2-) <=> UDP-N-acetyl-D-galactosamine(2-) | cytoplasm | 5.1.3.7 | DV49_RS05870 or WP_001186056.1 | -
UAGAAT: UDP-N-acetylglucosamine acyltransferase | (R)-3-Hydroxytetradecanoyl-[acyl-carrier protein] + UDP-N-acetyl-alpha-D-glucosamine(2-) <=> acyl carrier protein + UDP-3-O-(3-hydroxytetradecanoyl)-N-acetylglucosamine | cytoplasm | 2.3.1.129 | WP_000034124.1 or DV49_RS03110 | -
UAGCVT_r: UDP-N-acetylglucosamine 1-carboxyvinyltransferase (EC 2.5.1.7) | Phosphoenolpyruvate + UDP-N-acetyl-alpha-D-glucosamine(2-) <=> hydrogenphosphate + UDP-N-acetyl-3-O-(1-carboxyvinyl)-D-glucosamine | cytoplasm | 2.5.1.7 | WP_000346443.1 or DV49_RS07140 | -
ACNAM9PL: N-Acetylneuraminate 9-Phosphate Pyruvate-Lyase (Pyruvate-Phosphorylating) | N-acetyl-D-mannosamine 6-phosphate(2-) + Water + Phosphoenolpyruvate => N-Acetylneuraminate 9-phosphate + hydrogenphosphate | cytoplasm | 2.5.1.57 | WP_000655123.1 | -
ACNAMS: N-acetylneuraminate synthase | N-acetyl-D-mannosamine + Water + Phosphoenolpyruvate => N-acetylneuraminate + hydrogenphosphate | cytoplasm | 2.5.1.56, 4.1.3.19 | WP_000655123.1 | -
CMPSAS: CMP Sialic Acid Synthase | N-acetylneuraminate + CTP => CMP-N-acetyl-beta-neuraminate(2-) + Diphosphate | cytoplasm | 2.7.7.43 | DV49_RS05080 | -
G4E: UDPglucosamine 4-epimerase | UDP-glucosamine <=> UDP-galactosamine | cytoplasm | - | DV49_RS05870 or WP_001186056.1 | -
GF6PTA: Glutamine-Fructose-6-Phosphate Transaminase | D-Fructose 6-phosphate + L-glutamine => D-Glucosamine 6-phosphate + L-glutamate | cytoplasm | 2.6.1.16 | 992079.3.1728.peg | -